Pathway: Benzoate degradation - Paraburkholderia phytofirmans OLGA172
KEGG pathway buz00362
Organism: Paraburkholderia phytofirmans OLGA172 (Prokaryotes > Bacteria > Betaproteobacteria > Paraburkholderia)
Projected from a reference pathway through KEGG orthologs, so not all of it need apply to this organism.
Class: Metabolism > Xenobiotics biodegradation and metabolism

Catechol ortho-cleavage, catechol => 3-oxoadipate (module M00568, complete in this genome):
1) Catechol => cis,cis-Muconate. Catechol + Oxygen <=> cis,cis-Muconate (R00817, EC 1.13.11.1). Catalysed by catechol 1,2-dioxygenase: AYM40_25985, AYM40_09590, AYM40_29055.
2) cis,cis-Muconate <=> (S)-5-Oxo-2,5-dihydrofuran-2-acetate (R06989, EC 5.5.1.1). Catalysed by muconate cycloisomerase: AYM40_25975, AYM40_04925, AYM40_09585.
3) (S)-5-Oxo-2,5-dihydrofuran-2-acetate <=> 2-Oxo-2,3-dihydrofuran-5-acetate (R06990, EC 5.3.3.4). Catalysed by muconolactone D-isomerase: AYM40_25970, AYM40_09595.
4) 2-Oxo-2,3-dihydrofuran-5-acetate => 3-Oxoadipate. 2-Oxo-2,3-dihydrofuran-5-acetate + H2O <=> 3-Oxoadipate (R02991, EC 3.1.1.24). Catalysed by 3-oxoadipate enol-lactonase: AYM40_01100, AYM40_31870, AYM40_28955.

Further reactions:
* 2-Hydroxycyclohexane-1-carbonyl-CoA => 2-Oxocyclohexane-1-carbonyl-CoA. 2-Hydroxycyclohexane-1-carbonyl-CoA + NAD+ <=> 2-Oxocyclohexane-1-carbonyl-CoA + NADH + H+ (R05582, EC 1.1.1.-). Catalysed by 2-hydroxycyclohexanecarboxyl-CoA dehydrogenase: AYM40_12120.
* Benzene => Phenol. Benzene + Oxygen + NADH + H+ <=> Phenol + NAD+ + H2O (R10042, EC 1.14.13.244). Catalysed by phenol/toluene 2-monooxygenase (NADH) P3/A3: AYM40_16205; phenol/toluene 2-monooxygenase (NADH) P1/A1: AYM40_16215; phenol/toluene 2-monooxygenase (NADH) P2/A2: AYM40_16210; phenol/toluene 2-monooxygenase (NADH) P4/A4: AYM40_16200; phenol/toluene 2-monooxygenase (NADH) P5/A5: AYM40_16195.
* Phenol => Catechol. Phenol + Oxygen + NADH + H+ <=> Catechol + NAD+ + H2O (R10043, EC 1.14.13.244). Catalysed by phenol/toluene 2-monooxygenase (NADH) P3/A3: AYM40_16205; phenol/toluene 2-monooxygenase (NADH) P1/A1: AYM40_16215; phenol/toluene 2-monooxygenase (NADH) P2/A2: AYM40_16210; phenol/toluene 2-monooxygenase (NADH) P4/A4: AYM40_16200; phenol/toluene 2-monooxygenase (NADH) P5/A5: AYM40_16195.
* Cyclohexane-1-carboxylate => trans-4-Hydroxycyclohexanecarboxylate. Cyclohexane-1-carboxylate + 2 Reduced ferredoxin + Oxygen + 2 H+ <=> trans-4-Hydroxycyclohexanecarboxylate + 2 Oxidized ferredoxin + H2O (R13327, EC 1.14.15.40). Catalysed by 3-phenylpropionate/trans-cinnamate dioxygenase ferredoxin reductase component: AYM40_34970, AYM40_21255, AYM40_21440; ferredoxin, 2Fe-2S: AYM40_13345, AYM40_21435.
* 2-Hydroxymuconate semialdehyde => 2-Hydroxy-2,4-pentadienoate. 2-Hydroxy-2,4-pentadienoate + Formate <=> 2-Hydroxymuconate semialdehyde + H2O (R02604, EC 3.7.1.9). Catalysed by 2-hydroxymuconate-semialdehyde hydrolase: AYM40_21205.
* 2-Hydroxy-2,4-pentadienoate => 4-Hydroxy-2-oxopentanoate. 2-Hydroxy-2,4-pentadienoate + H2O <=> 4-Hydroxy-2-oxopentanoate (R02601, EC 4.2.1.80). Catalysed by 2-keto-4-pentenoate hydratase: AYM40_26540, AYM40_20600, AYM40_09060; 2-oxopent-4-enoate/cis-2-oxohex-4-enoate hydratase: AYM40_21220.
* 4-Hydroxy-2-oxopentanoate => Acetaldehyde + Pyruvate. Acetaldehyde + Pyruvate <=> 4-Hydroxy-2-oxopentanoate (R00750, EC 4.1.3.39). Catalysed by 4-hydroxy 2-oxovalerate aldolase: AYM40_21230, AYM40_26555.
* Acetaldehyde <=> Acetyl-CoA. Acetaldehyde + CoA + NAD+ <=> Acetyl-CoA + NADH + H+ (R00228, EC 1.2.1.10). Catalysed by acetaldehyde dehydrogenase: AYM40_21225, AYM40_26550.
* 2-Hydroxymuconate <=> gamma-Oxalocrotonate (R03966, EC 5.3.2.6). Catalysed by 4-oxalocrotonate tautomerase: AYM40_24485, AYM40_34090.
* Benzene-1,2,4-triol => 3-Hydroxy-cis,cis-muconate. Benzene-1,2,4-triol + Oxygen <=> 3-Hydroxy-cis,cis-muconate (R04061, EC 1.13.11.37). Catalysed by hydroxyquinol 1,2-dioxygenase: AYM40_29855, AYM40_28695.
* 2-Maleylacetate => 3-Oxoadipate. 3-Oxoadipate + NAD+ <=> 2-Maleylacetate + NADH + H+ (R02988, EC 1.3.1.32). Catalysed by maleylacetate reductase: AYM40_28700, AYM40_04935, AYM40_29075, AYM40_33035, AYM40_33070.
* 3-Oxoadipate => 3-Oxoadipyl-CoA. Succinyl-CoA + 3-Oxoadipate <=> Succinate + 3-Oxoadipyl-CoA (R02990, EC 2.8.3.6). Catalysed by 3-oxoadipate CoA-transferase, alpha subunit: AYM40_31885; 3-oxoadipate CoA-transferase, beta subunit: AYM40_31880.
* 3-Oxoadipyl-CoA => Succinyl-CoA + Acetyl-CoA. Succinyl-CoA + Acetyl-CoA <=> CoA + 3-Oxoadipyl-CoA (R00829, EC 2.3.1.16, 2.3.1.174). Catalysed by acetyl-CoA acyltransferase: AYM40_02035, AYM40_08615; 3-oxoadipyl-CoA thiolase: AYM40_18235, AYM40_31225.
* 2-Maleylacetate => 3-Oxoadipate. 3-Oxoadipate + NADP+ <=> 2-Maleylacetate + NADPH + H+ (R02989, EC 1.3.1.32). Catalysed by maleylacetate reductase: AYM40_28700, AYM40_04935, AYM40_29075, AYM40_33035, AYM40_33070.
* 3,4-Dihydroxybenzoate => 3-Carboxy-cis,cis-muconate. 3,4-Dihydroxybenzoate + Oxygen <=> 3-Carboxy-cis,cis-muconate (R01631, EC 1.13.11.3). Catalysed by protocatechuate 3,4-dioxygenase, alpha subunit: AYM40_33695; protocatechuate 3,4-dioxygenase, beta subunit: AYM40_33690.
* 3-Carboxy-cis,cis-muconate => 2-Carboxy-2,5-dihydro-5-oxofuran-2-acetate. 2-Carboxy-2,5-dihydro-5-oxofuran-2-acetate <=> 3-Carboxy-cis,cis-muconate (R03307, EC 5.5.1.2). Catalysed by 3-carboxy-cis,cis-muconate cycloisomerase: AYM40_31875.
* 2-Carboxy-2,5-dihydro-5-oxofuran-2-acetate <=> 2-Oxo-2,3-dihydrofuran-5-acetate. 2-Carboxy-2,5-dihydro-5-oxofuran-2-acetate <=> 2-Oxo-2,3-dihydrofuran-5-acetate + CO2 (R03470, EC 4.1.1.44). Catalysed by 4-carboxymuconolactone decarboxylase: AYM40_29360, AYM40_27530, AYM40_31865.
* 4-Hydroxybenzoate <=> 3,4-Dihydroxybenzoate. 4-Hydroxybenzoate + Oxygen + NADPH + H+ <=> 3,4-Dihydroxybenzoate + NADP+ + H2O (R01298, EC 1.14.13.2). Catalysed by p-hydroxybenzoate 3-monooxygenase: AYM40_09170.
* 4-Hydroxybenzoyl-CoA => 4-Hydroxybenzoate. 4-Hydroxybenzoyl-CoA + H2O <=> 4-Hydroxybenzoate + CoA (R01301, EC 3.1.2.23). Catalysed by 4-hydroxybenzoyl-CoA thioesterase: AYM40_28285, AYM40_34350.
* Benzoyl-CoA => 2,3-Epoxy-2,3-dihydrobenzoyl-CoA. Benzoyl-CoA + NADPH + H+ + Oxygen <=> 2,3-Epoxy-2,3-dihydrobenzoyl-CoA + NADP+ + H2O (R09555, EC 1.14.13.208). Catalysed by benzoyl-CoA 2,3-epoxidase subunit A: AYM40_13840; benzoyl-CoA 2,3-epoxidase subunit B: AYM40_13845.
* 2,3-Epoxy-2,3-dihydrobenzoyl-CoA => 3,4-Didehydroadipyl-CoA semialdehyde. 2,3-Epoxy-2,3-dihydrobenzoyl-CoA + 2 H2O <=> 3,4-Didehydroadipyl-CoA semialdehyde + Formate (R09556, EC 4.1.2.44). Catalysed by benzoyl-CoA-dihydrodiol lyase: AYM40_13850.
* 3-Hydroxypimeloyl-CoA => 3-Oxopimeloyl-CoA. 3-Hydroxypimeloyl-CoA + NAD+ <=> 3-Oxopimeloyl-CoA + NADH + H+ (R05305, EC 1.1.1.35). Catalysed by 3-hydroxyacyl-CoA dehydrogenase: AYM40_13895, AYM40_26345, AYM40_10980, AYM40_02030.
* 3-Oxopimeloyl-CoA => Glutaryl-CoA. 3-Oxopimeloyl-CoA + CoA <=> Glutaryl-CoA + Acetyl-CoA (R05586, EC 2.3.1.16). Catalysed by acetyl-CoA acyltransferase: AYM40_02035, AYM40_08615.
* Glutaryl-CoA => Crotonoyl-CoA. Glutaryl-CoA + Electron-transferring flavoprotein <=> Crotonoyl-CoA + Reduced electron-transferring flavoprotein + CO2 (R02488, EC 1.3.8.6). Catalysed by glutaryl-CoA dehydrogenase: AYM40_07415, AYM40_02675.
* Crotonoyl-CoA => (S)-3-Hydroxybutanoyl-CoA. (S)-3-Hydroxybutanoyl-CoA <=> Crotonoyl-CoA + H2O (R03026, EC 4.2.1.17). Catalysed by enoyl-CoA hydratase: AYM40_18225.
* (S)-3-Hydroxybutanoyl-CoA => Acetoacetyl-CoA. (S)-3-Hydroxybutanoyl-CoA + NADP+ <=> Acetoacetyl-CoA + NADPH + H+ (R01976, EC 1.1.1.157). Catalysed by 3-hydroxybutyryl-CoA dehydrogenase: AYM40_12470, AYM40_05320, AYM40_21915, AYM40_24930, AYM40_26160.
* Acetoacetyl-CoA => Acetyl-CoA. 2 Acetyl-CoA <=> CoA + Acetoacetyl-CoA (R00238, EC 2.3.1.16, 2.3.1.9). Catalysed by acetyl-CoA C-acetyltransferase: AYM40_11310, AYM40_11335, AYM40_23215, AYM40_23240, AYM40_26580, AYM40_01020, AYM40_26340, AYM40_27610, AYM40_31690, AYM40_08250, AYM40_10975; acetyl-CoA acyltransferase: AYM40_02035, AYM40_08615.
* Benzoate => Benzoyl-CoA. ATP + Benzoate + CoA <=> AMP + Diphosphate + Benzoyl-CoA (R01422, EC 6.2.1.25). Catalysed by benzoate-CoA ligase: AYM40_13865.
* 2,3-Dihydroxybenzoate => 3-Carboxy-2-hydroxymuconate semialdehyde. 2,3-Dihydroxybenzoate + Oxygen <=> 3-Carboxy-2-hydroxymuconate semialdehyde (R01507, EC 1.13.11.14). Catalysed by 2,3-dihydroxy-p-cumate/2,3-dihydroxybenzoate 3,4-dioxygenase: AYM40_21210.
* 3-Carboxy-2-hydroxymuconate semialdehyde => 2-Hydroxymuconate semialdehyde. 2-Hydroxymuconate semialdehyde + CO2 <=> 3-Carboxy-2-hydroxymuconate semialdehyde (R02763, EC 4.1.1.-). Catalysed by HCOMODA/2-hydroxy-3-carboxy-muconic semialdehyde decarboxylase: AYM40_21215.
* 3-Hydroxybenzoate => 2,5-Dihydroxybenzoate. 3-Hydroxybenzoate + Oxygen + NADH + H+ <=> 2,5-Dihydroxybenzoate + NAD+ + H2O (R02589, EC 1.14.13.24). Catalysed by 3-hydroxybenzoate 6-monooxygenase: AYM40_11940.
* Benzoate => (1R,6S)-1,6-Dihydroxycyclohexa-2,4-diene-1-carboxylate. Benzoate + NADH + H+ + Oxygen <=> (1R,6S)-1,6-Dihydroxycyclohexa-2,4-diene-1-carboxylate + NAD+ (R05621, EC 1.14.12.10). Catalysed by benzoate/toluate 1,2-dioxygenase subunit alpha: AYM40_25990; benzoate/toluate 1,2-dioxygenase subunit beta: AYM40_25995; benzoate/toluate 1,2-dioxygenase reductase component: AYM40_26000.
* (1R,6S)-1,6-Dihydroxycyclohexa-2,4-diene-1-carboxylate => Catechol. (1R,6S)-1,6-Dihydroxycyclohexa-2,4-diene-1-carboxylate + NAD+ <=> Catechol + NADH + CO2 + H+ (R00813, EC 1.3.1.25). Catalysed by dihydroxycyclohexadiene carboxylate dehydrogenase: benD (AYM40_26005).
* Benzoate => (1R,6S)-1,6-Dihydroxycyclohexa-2,4-diene-1-carboxylate. Benzoate + NADPH + H+ + Oxygen <=> (1R,6S)-1,6-Dihydroxycyclohexa-2,4-diene-1-carboxylate + NADP+ (R05622, EC 1.14.12.10). Catalysed by benzoate/toluate 1,2-dioxygenase subunit alpha: AYM40_25990; benzoate/toluate 1,2-dioxygenase subunit beta: AYM40_25995; benzoate/toluate 1,2-dioxygenase reductase component: AYM40_26000.
* 2,6-Dihydroxybenzoate => Resorcinol. 2,6-Dihydroxybenzoate <=> Resorcinol + CO2 (R11353, EC 4.1.1.103). Catalysed by gamma-resorcylate decarboxylase: AYM40_28680.

Compounds on the reference map, across all species:
Pyruvate; Acetyl-CoA; Oxaloacetate; Acetaldehyde; Catechol; Succinyl-CoA; Phenol; 4-Hydroxybenzoate; Benzoate; 2,3-Dihydroxybenzoate; 3,4-Dihydroxybenzoate; Acetoacetyl-CoA; Benzoyl-CoA; Glutaryl-CoA; Hydroquinone; 3-Hydroxybenzoate; 2-Hydroxy-2,4-pentadienoate; 2,5-Dihydroxybenzoate; 2-Hydroxymuconate semialdehyde; 3-Oxoadipate; Crotonoyl-CoA; Pimeloyl-CoA; (S)-3-Hydroxybutanoyl-CoA; 3-Carboxy-cis,cis-muconate; 2-Carboxy-2,5-dihydro-5-oxofuran-2-acetate; Benzene; Resorcinol; 2-Maleylacetate; 3-Oxoadipyl-CoA; Glutaconyl-1-CoA; cis,cis-Muconate; 2-Hydroxymuconate; 4-Methoxybenzoate; Benzene-1,2,4-triol; 4-Hydroxybenzoyl-CoA; gamma-Oxalocrotonate; 2-Oxo-2,3-dihydrofuran-5-acetate; 4-Hydroxy-2-oxopentanoate; 2-Pyrone-4,6-dicarboxylate; 3-Hydroxy-cis,cis-muconate; 4-Oxocyclohexanecarboxylate; cis-1,2-Dihydrobenzene-1,2-diol; 4-Carboxy-4-hydroxy-2-oxoadipate; (1E,3E)-4-Hydroxybuta-1,3-diene-1,2,4-tricarboxylate; trans-4-Hydroxycyclohexanecarboxylate; (1E)-4-Oxobut-1-ene-1,2,4-tricarboxylate; 3-Carboxy-2-hydroxymuconate semialdehyde; 4-Carboxy-2-hydroxymuconate semialdehyde; 3-Carboxy-2,5-dihydro-5-oxofuran-2-acetate; 2-Hydroxy-2-hydropyrone-4,6-dicarboxylate; Parapyruvate; 4-Methylene-2-oxoglutarate; (1R,6S)-1,6-Dihydroxycyclohexa-2,4-diene-1-carboxylate; Cyclohexa-1,5-diene-1-carbonyl-CoA; 2-Aminobenzenesulfonate; 3-Sulfocatechol; 3-Hydroxypimeloyl-CoA; 3-Oxopimeloyl-CoA; 6-Carboxyhex-2-enoyl-CoA; 6-Hydroxycyclohex-1-ene-1-carbonyl-CoA; Cyclohexa-2,5-diene-1-carbonyl-CoA; Cyclohexa-1,4-diene-1-carbonyl-CoA; Cyclohex-1-ene-1-carbonyl-CoA; 2-Hydroxycyclohexane-1-carbonyl-CoA; 2-Oxocyclohexane-1-carbonyl-CoA; 6-Oxocyclohex-1-ene-1-carbonyl-CoA; Cyclohexane-1-carboxylate; Cyclohexane-1-carbonyl-CoA; 5-Carboxy-2-pentenoyl-CoA; (S)-5-Oxo-2,5-dihydrofuran-2-acetate; 3,4-Didehydroadipyl-CoA; 3,4-Didehydroadipyl-CoA semialdehyde; 2,3-Epoxy-2,3-dihydrobenzoyl-CoA; 2,6-Dihydroxybenzoate; cis-4-Hydroxycyclohexane-1-carboxylate; 4-Oxocyclohex-2-ene-1-carboxylate; 4-Oxocyclohex-2,5-dienecarboxylate

Modules complete in this genome:
* Benzoate degradation, benzoate => catechol / methylbenzoate => methylcatechol (M00551)
* Catechol ortho-cleavage, catechol => 3-oxoadipate (M00568)

Related pathways:
* Glycolysis / Gluconeogenesis; Citrate cycle (TCA cycle); Tyrosine metabolism; Phenylalanine metabolism; Chlorocyclohexane and chlorobenzene degradation; Aminobenzoate degradation; Folate biosynthesis
